A KEGG organism pathway
Organism: Anoxybacillus sp. B2M1 (Prokaryotes > Bacteria > Bacilli > Anoxybacillus)
Genes are placed on KEGG's reference pathway by orthology. The organism may not use every step.

## Reaction sequence 1 (genes listed for only part of it)
(1) Sulfate => Adenylyl sulfate. ATP + Sulfate <=> Diphosphate + Adenylyl sulfate (R00529, EC 2.7.7.4). Catalysed by sulfate adenylyltransferase: sat (GFC28_2127).
(2) Adenylyl sulfate => 3'-Phosphoadenylyl sulfate. ATP + Adenylyl sulfate <=> ADP + 3'-Phosphoadenylyl sulfate (R00509, EC 2.7.1.25). Catalysed by adenylylsulfate kinase: cysC (GFC28_2128).
(3) 3'-Phosphoadenylyl sulfate => Sulfite. Thioredoxin + 3'-Phosphoadenylyl sulfate <=> Thioredoxin disulfide + Sulfite + Adenosine 3',5'-bisphosphate (R02021, EC 1.8.4.8). Catalysed by phosphoadenosine phosphosulfate reductase: GFC28_2125.
(4) Sulfite => Hydrogen sulfide. Reaction R00858 or R00859. No gene is listed for this step.

## Further reactions
- Hydrogen sulfide => L-Cysteine. O-Acetyl-L-serine + Hydrogen sulfide <=> L-Cysteine + Acetate (R00897, EC 2.5.1.47). Catalysed by cysteine synthase: cysK (GFC28_2608), cysK (GFC28_498).

This pathway is Sulfur cycle - Anoxybacillus sp. B2M1.
KEGG pathway anm01320
Class: Pathway map

Sulfur is one of the six most common chemical elements CHNOPS that constitute living organisms. This map shows a biogeochemical cycle of sulfur compounds and how different microorganisms are responsible for chemical transformations under different environments including atmospheric, hydrospheric and lithospheric environments. Details of chemical reactions and responsible enzymes are shown in map00920 for Sulfur metabolism. Here chemical transformations are represented by KEGG modules, including sulfur reduction from elemental sulfur to hydrogen sulfide by sulfur-reducing bacteria and archaea, sulfide oxidation from hydrogen sulfide to elemental sulfur by sulfur-oxidizing phototrophs, sulfur oxidataion from thiosulfate to sulfate by sulfur-oxidizing chemotrophs, dissimilatory sulfate reduction by sulfate-reducing bacteria and archaea, and assimilatory sulfate reduction by both prokaryotes and eukaryotes excluding animals.

## Modules complete in this genome
- Cysteine biosynthesis, serine => cysteine (M00021)
